AGORA2 Staphylococcus aureus M1: Pyruvate metabolism
Organism: Staphylococcus aureus M1
22 reactions and 26 genes.

1. aldehyde dehydrogenase (aminoacetaldehyde, nad[c]), EC 1.2.1.3
   Aminoacetaldehyde + Water + Nicotinamide adenine dinucleotide <-> Glycine + 2 proton + Nicotinamide adenine dinucleotide - reduced  (cytosol)
   Genes: BN843_RS11440 or BN843_RS10370

2. acetoin dehydrogenase, EC 1.1.1.5
   (R)-Acetoin + Nicotinamide adenine dinucleotide -> Diacetyl + proton + Nicotinamide adenine dinucleotide - reduced  (cytosol)
   Genes: BN843_RS00670

3. 2-Oxogluterate synthase, EC 1.2.4.2, 1.8.1.4, 2.3.1.61
   Carbon dioxide + Nicotinamide adenine dinucleotide - reduced + Succinyl-CoA -> 2-Oxoglutarate + Coenzyme A + Nicotinamide adenine dinucleotide  (cytosol)
   Genes: BN843_RS07010 or BN843_RS07005

4. alcohol dehydrogenase (glycerol), EC 1.1.1.1
   D-Glyceraldehyde + proton + Nicotinamide adenine dinucleotide - reduced <-> Glycerol + Nicotinamide adenine dinucleotide  (cytosol)
   Genes: BN843_RS00800 or BN843_RS03175

5. Dihydroxyacetone phosphotransferase, EC 2.7.1.121
   glycerone + Phosphoenolpyruvate -> Dihydroxyacetone phosphate + Pyruvate  (cytosol)
   Genes: BN843_RS03405 or BN843_RS03405 or BN843_RS03400 or BN843_RS03395

6. D-Lactate Dehydrogenase, EC 1.1.1.28
   D-lactate + Nicotinamide adenine dinucleotide <-> proton + Nicotinamide adenine dinucleotide - reduced + Pyruvate  (cytosol)
   Genes: BN843_RS13840 or BN843_RS13635

7. pyruvate formate lyase, EC 2.3.1.54
   Coenzyme A + Pyruvate -> Acetyl-CoA + Formate  (cytosol)
   Genes: BN843_RS01155 or BN843_RS01160

8. acetaldehyde dehydrogenase (acetylating), EC 1.2.1.10
   Acetaldehyde + Coenzyme A + Nicotinamide adenine dinucleotide <-> Acetyl-CoA + proton + Nicotinamide adenine dinucleotide - reduced  (cytosol)
   Genes: BN843_RS00800

9. Acetyl-CoA:carbon-dioxide ligase (ADP-forming), EC 6.4.1.2
   Acetyl-CoA + Carboxybiotin-carboxyl-carrier protein -> Holocarboxylase (biotin covalent bound to Lys residue of apoC) + Malonyl-CoA  (cytosol)
   Genes: BN843_RS08970 and BN843_RS08975

10. phosphotransacetylase, EC 2.3.1.8
   Acetyl-CoA + hydrogenphosphate <-> Acetyl phosphate + Coenzyme A  (cytosol)
   Genes: BN843_RS03040

11. acetate kinase, EC 2.7.2.1
   Acetate + ATP <-> Acetyl phosphate + ADP  (cytosol)
   Genes: BN843_RS09030

12. acylphosphatase (2), EC 3.6.1.7
   Acetyl phosphate + Water -> Acetate + proton + hydrogenphosphate  (cytosol)
   Genes: BN843_RS06955

13. pyruvate oxidase, EC 1.2.2.2
   Water + Pyruvate + Ubiquinone-8 -> Acetate + Carbon dioxide + Ubiquinol-8  (cytosol)
   Genes: BN843_RS13720 or BN843_RS13720

14. pyruvate decarboxylase, EC 4.1.1.1
   proton + Pyruvate -> Acetaldehyde + Carbon dioxide  (cytosol)
   Genes: BN843_RS00995

15. Hydroxyacylglutathione Hydrolase, EC 3.1.2.6
   Water + (R)-S-lactoylglutathionate(1-) -> Reduced glutathione + proton + D-lactate  (cytosol)
   Genes: BN843_RS08170

16. D-Lactate dehydrogenase irreversible, EC 1.1.2.4, 1.1.2.5
   2 Ferricytochrome c + D-lactate -> 2 Ferrocytochrome C + 2 proton + Pyruvate  (cytosol)
   Genes: BN843_RS13635 or BN843_RS13840

17. D-lactate dehydrogenase, EC 1.1.2.4
   D-lactate + Ubiquinone-8 -> Pyruvate + Ubiquinol-8  (cytosol)
   Genes: BN843_RS13635 or BN843_RS13840

18. Lactaldehyde Dehydrogenase, EC 1.2.1.22
   Water + (S)-lactaldehyde + Nicotinamide adenine dinucleotide -> 2 proton + L-lactate + Nicotinamide adenine dinucleotide - reduced  (cytosol)
   Genes: BN843_RS00895

19. L-Lactate dehydrogenase, irreversible
   2 Ferricytochrome c + L-lactate -> 2 Ferrocytochrome C + 2 proton + Pyruvate  (cytosol)
   Genes: BN843_RS01250 or BN843_RS14050

20. L-Lactate dehydrogenase (ubiquinone), EC 1.1.2.3
   L-lactate + Ubiquinone-8 -> Pyruvate + Ubiquinol-8  (cytosol)
   Genes: BN843_RS01250 or BN843_RS14050

21. L-Lactate dehydrogenase (menaquinone), EC 1.1.2.3
   L-lactate + Menaquinone 8 -> Menaquinol 8 + Pyruvate  (cytosol)
   Genes: BN843_RS01250 or BN843_RS14050

22. Malic Enzyme (NADP), EC 1.1.1.40
   L-malate + Nicotinamide adenine dinucleotide phosphate -> Carbon dioxide + Nicotinamide adenine dinucleotide phosphate - reduced + Pyruvate  (cytosol)
   Genes: BN843_RS08980